De Novo Triacylglycerol Biosynthesis TG(a-21:0/i-15:0/i-15:0) (SMP0038494, PW039398)

Organism: Homo sapiens
Category: Metabolic

Reactions and transport
1. NADH + Dihydroxyacetone phosphate + Hydrogen Ion => NAD + Glycerol 3-phosphate; catalyst: Glycerol-3-phosphate dehydrogenase [NAD(+)], cytoplasmic (GPD1)
2. Anteisoheneicosanoyl-CoA + Glycerol 3-phosphate => Coenzyme A + LPA(a-21:0/0:0); catalyst: Glycerol-3-phosphate acyltransferase 1, mitochondrial (GPAM)
3. Isopentadecanoyl-CoA + LPA(a-21:0/0:0) => Coenzyme A + PA(a-21:0/i-15:0); catalyst: 1-acyl-sn-glycerol-3-phosphate acyltransferase alpha (AGPAT1)
4. PA(a-21:0/i-15:0) + Water => DG(a-21:0/i-15:0/0:0) + Phosphate; catalyst: Phosphatidate phosphatase LPIN1 (LPIN1)
5. Isopentadecanoyl-CoA + DG(a-21:0/i-15:0/0:0) => Coenzyme A + TG(a-21:0/i-15:0/i-15:0); catalyst: Diacylglycerol O-acyltransferase 1 (DGAT1)

Linked pathways
Glycolysis via Dihydroxyacetone phosphate

Proteins
Glycerol-3-phosphate acyltransferase 1, mitochondrial (GPAM, Q9HCL2); Glycerol-3-phosphate dehydrogenase [NAD(+)], cytoplasmic (GPD1, P21695); 1-acyl-sn-glycerol-3-phosphate acyltransferase alpha (AGPAT1, Q99943); Diacylglycerol O-acyltransferase 1 (DGAT1, O75907); Phosphatidate phosphatase LPIN1 (LPIN1, Q14693)

Metabolites
Anteisoheneicosanoyl-CoA; Coenzyme A; DG(a-21:0/i-15:0/0:0); Dihydroxyacetone phosphate; Glycerol 3-phosphate; Hydrogen Ion; Isopentadecanoyl-CoA; LPA(a-21:0/0:0); NAD; NADH; PA(a-21:0/i-15:0); Phosphate; TG(a-21:0/i-15:0/i-15:0); Water

Description
A triglyceride (TG, triacylglycerol, TAG, or triacylglyceride) is an ester derived from glycerol and three fatty acids. Triglycerides are the main constituents of body fat in humans and other animals, as well as vegetable fat. They are also present in the blood to enable the bidirectional transference of adipose fat and blood glucose from the liver, and are a major component of human skin oils. (Wikipedia) De novo biosynthesis of triglycerides is also known as the phosphatidic acid pathway, and it is mainly associated with the liver and adipose tissue. All membrane-localized enzymes are coloured dark green in the image. First, dihydroxyacetone phosphate (or glycerone phosphate) from glycolysis is used by the cytosolic enzyme glycerol-3-phosphate dehydrogenase [NAD(+)] to synthesize sn-glycerol 3-phosphate. Second, the mitochondrial outer membrane enzyme glycerol-3-phosphate acyltransferase esterifies an acyl-group to the sn-1 position of sn-glycerol 3-phosphate to form 1-acyl-sn-glycerol 3-phosphate (lysophosphatidic acid or LPA). The next three steps are localized to the endoplasmic reticulum membrane. The enzyme 1-acyl-sn-glycerol-3-phosphate acyltransferase converts LPA into phosphatidic acid (1,2-diacyl-sn-glycerol 3-phosphate) by esterifying an acyl-group to the sn-2 position of the glycerol backbone. Next, magnesium-dependent phosphatidate phosphatase catalyzes the conversion of phosphatidic acid into diacylglycerol. Last, the enzyme diacylglycerol O-acyltransferase synthesizes triacylglycerol from diacylglycerol and a fatty acyl-CoA.

References
PMID 18238778, PMID 21873652, PMID 16214399, PMID 8944226, PMID 24549054, PMID 7772607, PMID 14702039, PMID 17974005